A KEGG organism pathway
Organism: Streptococcus mutans UA159 (serotype c) (Prokaryotes > Bacteria > Bacilli > Streptococcus)
The steps and any description are KEGG's general ones. This genome's genes are matched to them by orthology.

Reactions:
2-Phosphoglycolate => Glycolate. 2-Phosphoglycolate + H2O <=> Glycolate + Orthophosphate (R01334, EC 3.1.3.18). Catalysed by phosphoglycolate phosphatase: SMU_1254.
Glycine => L-Serine. 5,10-Methylenetetrahydrofolate + Glycine + H2O <=> Tetrahydrofolate + L-Serine (R00945, EC 2.1.2.1). Catalysed by glycine hydroxymethyltransferase: glyA (SMU_1082).
Glycine => Ammonia. Glycine + Tetrahydrofolate + NAD+ <=> 5,10-Methylenetetrahydrofolate + Ammonia + CO2 + NADH + H+ (R01221, EC 1.4.1.27). Catalysed by dihydrolipoyl dehydrogenase: adhD (SMU_130), pdhD (SMU_1424).
Acetyl-CoA + Oxaloacetate <=> Citrate. Citrate + CoA <=> Acetyl-CoA + H2O + Oxaloacetate (R00351, EC 2.3.3.1, 2.3.3.5). Catalysed by citrate synthase: citZ (SMU_671).
Citrate <=> cis-Aconitate. Citrate <=> cis-Aconitate + H2O (R01325, EC 4.2.1.3). Catalysed by aconitate hydratase: citB (SMU_670).
cis-Aconitate <=> Isocitrate. Isocitrate <=> cis-Aconitate + H2O (R01900, EC 4.2.1.3). Catalysed by aconitate hydratase: citB.
Oxalate => Formate. Oxalate <=> Formate + CO2 (R00522, EC 4.1.1.2). Catalysed by oxalate decarboxylase: SMU_139.
L-Glutamate => L-Glutamine. ATP + L-Glutamate + Ammonia <=> ADP + Orthophosphate + L-Glutamine (R00253, EC 6.3.1.2). Catalysed by glutamine synthetase: glnA (SMU_364).
D-Glycerate => 2-Phospho-D-glycerate. D-Glycerate + ATP <=> 2-Phospho-D-glycerate + ADP (R08572, EC 2.7.1.165). Catalysed by glycerate 2-kinase: grk (SMU_1252).
N-Formylderivatives => Formate. L-Formylkynurenine + H2O <=> Formate + L-Kynurenine (R01959, EC 3.5.1.9). Catalysed by arylformamidase: SMU_1172c.

This pathway is Glyoxylate and dicarboxylate metabolism - Streptococcus mutans UA159 (serotype c).
KEGG pathway smu00630
Class: Metabolism > Carbohydrate metabolism
